Reactions with no subsystem in Prevotella melaninogenica ATCC 25845
Subsystem of AGORA 1.03 Prevotella melaninogenica ATCC 25845, a genome-scale metabolic model of Prevotella melaninogenica ATCC 25845. It holds 10 reactions and 23 genes.

1. ATP synthase (four protons for one ATP) (ATPS4)
   ADP [cytosol] + 4 H+ [extracellular space] + phosphate [cytosol] => ATP [cytosol] + H2O [cytosol] + 3 H+ [cytosol]
   Genes: 553174.3.peg.871 and 553174.3.peg.872 and 553174.3.peg.873 and 553174.3.peg.874 and 553174.3.peg.875 and 553174.3.peg.876 and 553174.3.peg.878 and 553174.3.peg.879

2. cytochrome oxidase bd (ubiquinol-8: 2 protons) (CYTBD)
   2 H+ [cytosol] + 0.5 O2 [cytosol] + Ubiquinol-8 [cytosol] => H2O [cytosol] + 2 H+ [extracellular space] + Ubiquinone-8 [cytosol]
   Genes: 553174.3.peg.419 and 553174.3.peg.420

3. hydrogenase (ubiquinone-8: 2 protons) (HYD1)
   Hydrogen [cytosol] + 2 H+ [cytosol] + Ubiquinone-8 [cytosol] => 2 H+ [extracellular space] + Ubiquinol-8 [cytosol]
   Genes: unknown genes and g.2241.peg.2031 and unknown genes

4. NADH dehydrogenase (ubiquinone-8 ) (NADH5)
   H+ + NADH + Ubiquinone-8 => NAD+ + Ubiquinol-8  (cytosol)
   Genes: g.2241.peg.972

5. NADH dehydrogenase (ubiquinone-8 & 3.5 protons) (NADH6), EC 1.6.5.3
   4.5 H+ [cytosol] + NADH [cytosol] + Ubiquinone-8 [cytosol] => 3.5 H+ [extracellular space] + NAD+ [cytosol] + Ubiquinol-8 [cytosol]
   Genes: g.2241.peg.1419 and g.2241.peg.1672 and unknown gene and g.2241.peg.1867 and g.2241.peg.1419 and unknown gene and g.2241.peg.1964 and unknown gene and g.2241.peg.1509 and g.2241.peg.1307 and g.2241.peg.1338 and g.2241.peg.2020 and g.2241.peg.1449 and g.2241.peg.1164

6. NADH dehydrogenase (demethylmenaquinone-8 & 0 protons) (NADH9)
   2-Demethylmenaquinone 8 + H+ + NADH => 2-Demethylmenaquinol 8 + NAD+  (cytosol)
   Genes: g.2241.peg.972

7. Cytochrome c nitrite reductase (NTRIR5)
   6 Ferricytochrome c + 2 H2O + Ammonium <=> 6 Ferrocytochrome C + 8 H+ + Nitrite  (cytosol)
   Genes: g.2241.peg.2203

8. cytochrome oxidase bd (menaquinol-8: 2 protons) (CYTBD2)
   2 H+ [cytosol] + Menaquinol 8 [cytosol] + 0.5 O2 [cytosol] => H2O [cytosol] + 2 H+ [extracellular space] + Menaquinone 8 [cytosol]
   Genes: 553174.3.peg.419 and 553174.3.peg.420

9. NADH dehydrogenase (menaquinone-8 & 0 protons) (NADH10)
   H+ + Menaquinone 8 + NADH => Menaquinol 8 + NAD+  (cytosol)
   Genes: g.2241.peg.972

10. biomass276
   0.0030965 10-Formyltetrahydrofolate + 0.0030965 2-Demethylmenaquinone 8 + 0.0030965 5-Methyltetrahydrofolate + 0.0030965 acyl carrier protein + 0.025011 Peptidoglycan polymer (n subunits) + 0.0030965 Adenosylcobalamin + 0.42793 L-alanine + 0.0030965 S-Adenosyl-L-methionine + 0.2467 L-argininium(1+) + 0.20083 L-asparagine + 0.20083 L-aspartate(1-) + 40.1102 ATP + 0.0030965 calcium(2+) + 0.0030965 Chloride + 0.010648 cardiolipin (tetraoctadecanoyl, n-C18:0) + 0.010648 cardiolipin (14-methyl-hexadecanoyl, anteiso-C17) + 0.010648 cardiolipin (15-methyl-hexadecanoyl, iso-C17) + 0.0030965 CoA + 0.0030965 Co2+ + 0.025011 core oligosaccharide lipid A + 0.084104 CTP + 0.0030965 Cu2+ + 0.076146 L-cysteine + 0.018912 dATP + 0.013133 dCTP + 0.013133 dGTP + DNA replication + 0.018912 dTTP + 0.0030965 FAD + 0.0030965 Fe2+ + 0.0030965 Fe3+ + 0.21909 L-glutamine + 0.21909 L-glutamate(1-) + 0.50987 Glycine + 0.0030965 Reduced glutathione + 0.13541 GTP + 35.5403 H2O + 0.079264 L-histidine + 0.2418 L-isoleucine + 0.0030965 potassium + 0.37539 L-leucine + 0.28544 L-lysinium(1+) + 0.1278 L-methionine + 0.0030965 magnesium + 0.0030965 Mn2+ + 0.0030965 Menaquinone 8 + 0.0030965 NAD+ + 0.0030965 NADP+ + 0.010648 phosphatidylethanolamine (dioctadecanoyl, n-C18:0) + 0.010648 Phosphatidylethanolamine (14-methyl-hexadecanoyl, anteiso-C17) + 0.010648 Phosphatidylethanolamine (15-methyl-hexadecanoyl, iso-C17) + 0.010648 Phosphatidylglycerol (dioctadecanoyl, n-C18:0) + 0.010648 Phosphatidylglycerol (14-methyl-hexadecanoyl, anteiso-C17) + 0.010648 Phosphatidylglycerol (15-methyl-hexadecanoyl, iso-C17) + 0.15452 L-phenylalanine + 0.0030965 Protoheme + 0.18435 L-proline + Protein biosynthesis + 0.0030965 Putrescine + 0.0030965 Pyridoxal 5-phosphate + 0.0030965 Ubiquinone-8 + 0.0030965 Riboflavin + RNA transcription + 0.17946 L-serine + 0.0030965 Siroheme + 0.0030965 sulfate + 0.0030965 Spermidine + 0.0030965 5,6,7,8-Tetrahydrofolate + 0.0030965 Thiamine diphosphate + 0.21107 L-threonine + 0.047202 L-tryptophan + 0.12068 L-tyrosine + 0.025011 Undecaprenyl diphosphate + 0.090832 UTP + 0.35223 L-valine + 0.0030965 Zinc => 0.025011 Peptidoglycan polymer (n-1 subunits) + 40 ADP + 0.0030965 apoprotein + Produced biomass + 0.0030965 Cobinamide + 0.0030965 5,6-Dimethylbenzimidazole + 40 H+ + 39.9969 phosphate + 0.48461 Diphosphate  (cytosol)

Genes: 553174.3.peg.871, 553174.3.peg.872, 553174.3.peg.873, 553174.3.peg.874, 553174.3.peg.875, 553174.3.peg.876, 553174.3.peg.878, 553174.3.peg.879, 553174.3.peg.419, 553174.3.peg.420, g.2241.peg.2031, g.2241.peg.972, g.2241.peg.1419, g.2241.peg.1672, g.2241.peg.1867, g.2241.peg.1964, g.2241.peg.1509, g.2241.peg.1307, g.2241.peg.1338, g.2241.peg.2020, g.2241.peg.1449, g.2241.peg.1164, g.2241.peg.2203